# Biosynthesis of secondary metabolites - Robbsia andropogonis (part 1 of 2)
KEGG pathway rand01110
Organism: Robbsia andropogonis (Prokaryotes > Bacteria > Betaproteobacteria > Robbsia)
Genes are placed on KEGG's reference pathway by orthology. The organism may not use every step.
Only part of this genome's gene assignments is listed here.
Class: Pathway map

Valine/isoleucine biosynthesis, pyruvate => valine / 2-oxobutanoate => isoleucine (module M00019, complete in this genome)
1. Pyruvate <=> (S)-2-Acetolactate. (S)-2-Acetolactate + CO2 <=> 2 Pyruvate (R00226, EC 2.2.1.6). Catalysed by acetolactate synthase I/II/III large subunit: ACQUFY_11690; acetolactate synthase I/III small subunit: ilvN (ACQUFY_11685).
2. (S)-2-Acetolactate <=> 3-Hydroxy-3-methyl-2-oxobutanoic acid (R05071, EC 1.1.1.86). Catalysed by ketol-acid reductoisomerase: ilvC (ACQUFY_11680).
3. 3-Hydroxy-3-methyl-2-oxobutanoic acid <=> (R)-2,3-Dihydroxy-3-methylbutanoate. (R)-2,3-Dihydroxy-3-methylbutanoate + NADP+ <=> 3-Hydroxy-3-methyl-2-oxobutanoic acid + NADPH + H+ (R04440, EC 1.1.1.86). Catalysed by ketol-acid reductoisomerase: ilvC.
- Alternative to steps 2-3: (S)-2-Acetolactate => (R)-2,3-Dihydroxy-3-methylbutanoate. (R)-2,3-Dihydroxy-3-methylbutanoate + NADP+ <=> (S)-2-Acetolactate + NADPH + H+ (R04439, EC 1.1.1.86). Catalysed by ketol-acid reductoisomerase: ilvC.
4. (R)-2,3-Dihydroxy-3-methylbutanoate <=> 3-Methyl-2-oxobutanoic acid. (R)-2,3-Dihydroxy-3-methylbutanoate <=> 3-Methyl-2-oxobutanoic acid + H2O (R04441, EC 4.2.1.9). Catalysed by dihydroxy-acid dehydratase: ilvD (ACQUFY_10295).
5. 3-Methyl-2-oxobutanoic acid <=> L-Valine. L-Valine + 2-Oxoglutarate <=> 3-Methyl-2-oxobutanoic acid + L-Glutamate (R01214, EC 2.6.1.42). Catalysed by branched-chain amino acid aminotransferase: ACQUFY_18150.
6. New starting compound: 2-Oxobutanoate <=> (S)-2-Aceto-2-hydroxybutanoate. Pyruvate + 2-Oxobutanoate <=> (S)-2-Aceto-2-hydroxybutanoate + CO2 (R08648, EC 2.2.1.6). Catalysed by acetolactate synthase I/II/III large subunit: ACQUFY_11690; acetolactate synthase I/III small subunit: ilvN.
7. (S)-2-Aceto-2-hydroxybutanoate <=> (R)-3-Hydroxy-3-methyl-2-oxopentanoate (R05069, EC 1.1.1.86). Catalysed by ketol-acid reductoisomerase: ilvC.
8. (R)-3-Hydroxy-3-methyl-2-oxopentanoate <=> (R)-2,3-Dihydroxy-3-methylpentanoate. (R)-2,3-Dihydroxy-3-methylpentanoate + NADP+ <=> (R)-3-Hydroxy-3-methyl-2-oxopentanoate + NADPH + H+ (R05068, EC 1.1.1.86). Catalysed by ketol-acid reductoisomerase: ilvC.
9. (R)-2,3-Dihydroxy-3-methylpentanoate <=> (S)-3-Methyl-2-oxopentanoic acid. (R)-2,3-Dihydroxy-3-methylpentanoate <=> (S)-3-Methyl-2-oxopentanoic acid + H2O (R05070, EC 4.2.1.9). Catalysed by dihydroxy-acid dehydratase: ilvD.
10. (S)-3-Methyl-2-oxopentanoic acid <=> L-Isoleucine. L-Isoleucine + 2-Oxoglutarate <=> (S)-3-Methyl-2-oxopentanoic acid + L-Glutamate (R02199, EC 2.6.1.42). Catalysed by branched-chain amino acid aminotransferase: ACQUFY_18150.

Heme biosynthesis, plants and bacteria, glutamate => heme (module M00121, complete in this genome)
1. L-Glutamate <=> L-Glutamyl-tRNA(Glu). tRNA(Glu) + L-Glutamate + ATP <=> L-Glutamyl-tRNA(Glu) + Diphosphate + AMP (R05578, EC 6.1.1.17). Catalysed by glutamyl-tRNA synthetase: gltX (ACQUFY_07540).
2. L-Glutamyl-tRNA(Glu) <=> (S)-4-Amino-5-oxopentanoate. L-Glutamyl-tRNA(Glu) + NADPH + H+ <=> (S)-4-Amino-5-oxopentanoate + tRNA(Glu) + NADP+ (R04109, EC 1.2.1.70). Catalysed by glutamyl-tRNA reductase: hemA (ACQUFY_03480).
3. (S)-4-Amino-5-oxopentanoate <=> 5-Aminolevulinate. Reaction R02272.
4. 5-Aminolevulinate <=> Porphobilinogen. 2 5-Aminolevulinate <=> Porphobilinogen + 2 H2O (R00036, EC 4.2.1.24). Catalysed by porphobilinogen synthase: hemB (ACQUFY_16070).
5. Porphobilinogen <=> Hydroxymethylbilane. 4 Porphobilinogen + H2O <=> Hydroxymethylbilane + 4 Ammonia (R00084, EC 2.5.1.61). Catalysed by hydroxymethylbilane synthase: hemC (ACQUFY_14425).
6. Hydroxymethylbilane <=> Uroporphyrinogen III. Reaction R03165.
7. Uroporphyrinogen III <=> Coproporphyrinogen III. Uroporphyrinogen III <=> Coproporphyrinogen III + 4 CO2 (R03197, EC 4.1.1.37). Catalysed by uroporphyrinogen decarboxylase: hemE (ACQUFY_00425).
8. Coproporphyrinogen III <=> Protoporphyrinogen IX. Coproporphyrinogen III + Oxygen <=> Protoporphyrinogen IX + 2 CO2 + 2 H2O (R03220, EC 1.3.3.3). Catalysed by coproporphyrinogen III oxidase: hemF (ACQUFY_00960), hemF (ACQUFY_11750).
9. Protoporphyrinogen IX => Protoporphyrin. Reaction R03222 or R09489 or R12605.
10. Protoporphyrin <=> Heme. Protoporphyrin + Fe2+ <=> Heme + 2 H+ (R00310, EC 4.98.1.1). Catalysed by protoporphyrin/coproporphyrin ferrochelatase: hemH (ACQUFY_14000).

Histidine biosynthesis, PRPP => histidine (module M00026, complete in this genome)
1. 5-Phospho-alpha-D-ribose 1-diphosphate <=> 1-(5-Phospho-D-ribosyl)-ATP. 1-(5-Phospho-D-ribosyl)-ATP + Diphosphate <=> ATP + 5-Phospho-alpha-D-ribose 1-diphosphate (R01071, EC 2.4.2.17). Catalysed by ATP phosphoribosyltransferase: hisG (ACQUFY_03105).
2. 1-(5-Phospho-D-ribosyl)-ATP <=> Phosphoribosyl-AMP. Reaction R04035.
3. Phosphoribosyl-AMP <=> 5-(5-Phospho-D-ribosylaminoformimino)-1-(5-phosphoribosyl)-imidazole-4-carboxamide. Phosphoribosyl-AMP + H2O <=> 5-(5-Phospho-D-ribosylaminoformimino)-1-(5-phosphoribosyl)-imidazole-4-carboxamide (R04037, EC 3.5.4.19). Catalysed by phosphoribosyl-AMP cyclohydrolase: hisI (ACQUFY_03135).
4. 5-(5-Phospho-D-ribosylaminoformimino)-1-(5-phosphoribosyl)-imidazole-4-carboxamide <=> N-(5'-Phospho-D-1'-ribulosylformimino)-5-amino-1-(5''-phospho-D-ribosyl)-4-imidazolecarboxamide. Reaction R04640.
5. N-(5'-Phospho-D-1'-ribulosylformimino)-5-amino-1-(5''-phospho-D-ribosyl)-4-imidazolecarboxamide <=> D-erythro-1-(Imidazol-4-yl)glycerol 3-phosphate. N-(5'-Phospho-D-1'-ribulosylformimino)-5-amino-1-(5''-phospho-D-ribosyl)-4-imidazolecarboxamide + L-Glutamine <=> D-erythro-1-(Imidazol-4-yl)glycerol 3-phosphate + 1-(5'-Phosphoribosyl)-5-amino-4-imidazolecarboxamide + L-Glutamate (R04558, EC 4.3.2.10). Catalysed by imidazole glycerol-phosphate synthase subunit HisF: hisF (ACQUFY_03130); imidazole glycerol-phosphate synthase subunit HisH: hisH (ACQUFY_03120).
6. D-erythro-1-(Imidazol-4-yl)glycerol 3-phosphate <=> 3-(Imidazol-4-yl)-2-oxopropyl phosphate. Reaction R03457.
7. 3-(Imidazol-4-yl)-2-oxopropyl phosphate <=> L-Histidinol phosphate. L-Histidinol phosphate + 2-Oxoglutarate <=> 3-(Imidazol-4-yl)-2-oxopropyl phosphate + L-Glutamate (R03243, EC 2.6.1.9). Catalysed by histidinol-phosphate aminotransferase: hisC (ACQUFY_06165).
8. L-Histidinol phosphate <=> L-Histidinol. Reaction R03013.
9. L-Histidinol <=> L-Histidinal. L-Histidinol + NAD+ <=> L-Histidinal + NADH + H+ (R03012, EC 1.1.1.23). Catalysed by histidinol dehydrogenase: hisD (ACQUFY_03110).
10. L-Histidinal <=> L-Histidine. L-Histidinal + H2O + NAD+ <=> L-Histidine + NADH + H+ (R01163, EC 1.1.1.23). Catalysed by histidinol dehydrogenase: hisD.

Leucine biosynthesis, 2-oxoisovalerate => 2-oxoisocaproate (module M00432, complete in this genome)
1. 3-Methyl-2-oxobutanoic acid + Acetyl-CoA <=> alpha-Isopropylmalate. alpha-Isopropylmalate + CoA <=> Acetyl-CoA + 3-Methyl-2-oxobutanoic acid + H2O (R01213, EC 2.3.3.13). Catalysed by 2-isopropylmalate synthase: leuA (ACQUFY_03440).
2. alpha-Isopropylmalate <=> (2R,3S)-3-Isopropylmalate. alpha-Isopropylmalate <=> 2-Isopropylmaleate + H2O (R03968, EC 4.2.1.33). Catalysed by 3-isopropylmalate/(R)-2-methylmalate dehydratase large subunit: leuC (ACQUFY_06895); 3-isopropylmalate/(R)-2-methylmalate dehydratase small subunit: leuD (ACQUFY_06900). Then: (2R,3S)-3-Isopropylmalate <=> 2-Isopropylmaleate + H2O (R04001, EC 4.2.1.33). Catalysed by 3-isopropylmalate/(R)-2-methylmalate dehydratase large subunit: leuC; 3-isopropylmalate/(R)-2-methylmalate dehydratase small subunit: leuD.
3. (2R,3S)-3-Isopropylmalate => 4-Methyl-2-oxopentanoate. (2R,3S)-3-Isopropylmalate + NAD+ <=> (2S)-2-Isopropyl-3-oxosuccinate + NADH + H+ (R04426, EC 1.1.1.85). Catalysed by 3-isopropylmalate dehydrogenase: leuB (ACQUFY_06905). Then: 4-Methyl-2-oxopentanoate + CO2 <=> (2S)-2-Isopropyl-3-oxosuccinate (R01652). Non-enzymatic.

Tryptophan biosynthesis, chorismate => tryptophan (module M00023, complete in this genome)
1. Chorismate <=> Anthranilate. Chorismate + Ammonia <=> Anthranilate + Pyruvate + H2O (R00985, EC 4.1.3.27). Catalysed by anthranilate synthase component I: trpE (ACQUFY_03590). Alternatively: Chorismate + L-Glutamine <=> Anthranilate + Pyruvate + L-Glutamate (R00986, EC 4.1.3.27). Catalysed by anthranilate synthase component I: trpE.
2. Anthranilate <=> N-(5-Phospho-D-ribosyl)anthranilate. Reaction R01073.
3. N-(5-Phospho-D-ribosyl)anthranilate <=> 1-(2-Carboxyphenylamino)-1-deoxy-D-ribulose 5-phosphate. Reaction R03509.
4. 1-(2-Carboxyphenylamino)-1-deoxy-D-ribulose 5-phosphate <=> Indoleglycerol phosphate. Reaction R03508.
5. Indoleglycerol phosphate <=> L-Tryptophan. L-Serine + Indoleglycerol phosphate <=> L-Tryptophan + D-Glyceraldehyde 3-phosphate + H2O (R02722, EC 4.2.1.20). Catalysed by tryptophan synthase alpha chain: trpA (ACQUFY_06940).

Phenylalanine biosynthesis, chorismate => phenylpyruvate => phenylalanine (module M00024, complete in this genome)
1. Chorismate <=> Prephenate (R01715, EC 5.4.99.5). Catalysed by chorismate mutase / prephenate dehydratase: pheA (ACQUFY_13175).
2. Prephenate <=> Phenylpyruvate. Prephenate <=> Phenylpyruvate + H2O + CO2 (R01373, EC 4.2.1.51). Catalysed by chorismate mutase / prephenate dehydratase: pheA.
3. Phenylpyruvate <=> L-Phenylalanine. L-Phenylalanine + 2-Oxoglutarate <=> Phenylpyruvate + L-Glutamate (R00694, EC 2.6.1.57, 2.6.1.9). Catalysed by histidinol-phosphate aminotransferase: hisC; aromatic-amino-acid transaminase: ACQUFY_15195.

dTDP-L-Rha biosynthesis, Glc-1P => dTDP-L-Rha (module M00793, complete in this genome)
1. D-Glucose 1-phosphate <=> dTDP-glucose. Reaction R02328.
2. dTDP-glucose <=> dTDP-4-oxo-6-deoxy-D-glucose. dTDP-glucose <=> dTDP-4-oxo-6-deoxy-D-glucose + H2O (R06513, EC 4.2.1.46). Catalysed by dTDP-glucose 4,6-dehydratase: rfbB (ACQUFY_01235).
3. dTDP-4-oxo-6-deoxy-D-glucose <=> dTDP-4-dehydro-beta-L-rhamnose. Reaction R06514.
4. dTDP-4-dehydro-beta-L-rhamnose <=> dTDP-L-rhamnose. dTDP-L-rhamnose + NADP+ <=> dTDP-4-dehydro-beta-L-rhamnose + NADPH + H+ (R02777, EC 1.1.1.133). Catalysed by dTDP-4-dehydrorhamnose reductase: rfbD (ACQUFY_05165).

Shikimate pathway, phosphoenolpyruvate + erythrose-4P => chorismate (module M00022, partly present)
1. Phosphoenolpyruvate + D-Erythrose 4-phosphate <=> 2-Dehydro-3-deoxy-D-arabino-heptonate 7-phosphate. Phosphoenolpyruvate + D-Erythrose 4-phosphate + H2O <=> 2-Dehydro-3-deoxy-D-arabino-heptonate 7-phosphate + Orthophosphate (R01826, EC 2.5.1.54). Catalysed by 3-deoxy-7-phosphoheptulonate synthase: aroG (ACQUFY_14035).
2. 2-Dehydro-3-deoxy-D-arabino-heptonate 7-phosphate <=> 3-Dehydroquinate. 2-Dehydro-3-deoxy-D-arabino-heptonate 7-phosphate <=> 3-Dehydroquinate + Orthophosphate (R03083, EC 4.2.3.4). Catalysed by 3-dehydroquinate synthase: aroB (ACQUFY_03000).
3. 3-Dehydroquinate <=> 3-Dehydroshikimate. Reaction R03084.
4. 3-Dehydroshikimate <=> Shikimate. Reaction R02413.
5. Shikimate <=> Shikimate 3-phosphate. Reaction R02412.
6. Shikimate 3-phosphate <=> 5-O-(1-Carboxyvinyl)-3-phosphoshikimate. Phosphoenolpyruvate + Shikimate 3-phosphate <=> Orthophosphate + 5-O-(1-Carboxyvinyl)-3-phosphoshikimate (R03460, EC 2.5.1.19). Catalysed by 3-phosphoshikimate 1-carboxyvinyltransferase: aroA (ACQUFY_13165).
7. 5-O-(1-Carboxyvinyl)-3-phosphoshikimate <=> Chorismate. 5-O-(1-Carboxyvinyl)-3-phosphoshikimate <=> Chorismate + Orthophosphate (R01714, EC 4.2.3.5). Catalysed by chorismate synthase: aroC (ACQUFY_06225).

Pantothenate biosynthesis, valine/L-aspartate => pantothenate (module M00119, partly present)
1. L-Valine <=> 3-Methyl-2-oxobutanoic acid. Reaction R01214 (ACQUFY_18150), as in step 5 of module M00019.
2. 3-Methyl-2-oxobutanoic acid <=> 2-Dehydropantoate. 5,10-Methylenetetrahydrofolate + 3-Methyl-2-oxobutanoic acid + H2O <=> Tetrahydrofolate + 2-Dehydropantoate (R01226, EC 2.1.2.11). Catalysed by 3-methyl-2-oxobutanoate hydroxymethyltransferase: panB (ACQUFY_13970).
3. 2-Dehydropantoate <=> (R)-Pantoate. Reaction R02472.
4. New starting compound: L-Aspartate <=> beta-Alanine. L-Aspartate <=> beta-Alanine + CO2 (R00489, EC 4.1.1.11). Catalysed by aspartate 1-decarboxylase: panD (ACQUFY_14510).
5. (R)-Pantoate + beta-Alanine <=> Pantothenate. ATP + (R)-Pantoate + beta-Alanine <=> AMP + Diphosphate + Pantothenate (R02473, EC 6.3.2.1). Catalysed by pantoate--beta-alanine ligase: panC (ACQUFY_14505).

Trehalose biosynthesis, D-glucose-1P => trehalose (module M00565, partly present)
1. D-Glucose 1-phosphate <=> ADP-glucose. Reaction R00948.
2. ADP-glucose <=> Amylose. ADP-glucose + Amylose <=> ADP + Amylose (R02421, EC 2.4.1.21). Catalysed by starch synthase: glgA (ACQUFY_07065).
3. Amylose <=> Starch. Reaction R02110.
4. Starch <=> Maltodextrin. Starch + n H2O <=> (n+1) Maltodextrin (R11261, EC 3.2.1.68). Catalysed by isoamylase: glgX (ACQUFY_07035), glgX (ACQUFY_09880).
5. Maltodextrin <=> 1-alpha-D-[(1->4)-alpha-D-Glucosyl](n-1)-alpha-D-glucopyranoside (R01824, EC 5.4.99.15). Catalysed by (1->4)-alpha-D-glucan 1-alpha-D-glucosylmutase: treY (ACQUFY_07020).
6. 1-alpha-D-[(1->4)-alpha-D-Glucosyl](n-1)-alpha-D-glucopyranoside <=> alpha,alpha-Trehalose. 1-alpha-D-[(1->4)-alpha-D-Glucosyl](n-1)-alpha-D-glucopyranoside + H2O <=> alpha,alpha-Trehalose + Maltodextrin (R11256, EC 3.2.1.141). Catalysed by maltooligosyltrehalose trehalohydrolase: treZ (ACQUFY_07030).

Ornithine-ammonia cycle (module M00978, partly present)
1. Ammonia <=> L-Glutamine. ATP + L-Glutamate + Ammonia <=> ADP + Orthophosphate + L-Glutamine (R00253, EC 6.3.1.2). Catalysed by glutamine synthetase: glnA (ACQUFY_07465).
2. L-Glutamine <=> Carbamoyl phosphate. 2 ATP + L-Glutamine + HCO3- + H2O <=> 2 ADP + Orthophosphate + L-Glutamate + Carbamoyl phosphate (R00575, EC 6.3.5.5). Catalysed by carbamoyl-phosphate synthase large subunit: carB (ACQUFY_06055); carbamoyl-phosphate synthase small subunit: carA (ACQUFY_06050).
3. Carbamoyl phosphate <=> L-Citrulline. Carbamoyl phosphate + L-Ornithine <=> Orthophosphate + L-Citrulline (R01398, EC 2.1.3.3). Catalysed by ornithine carbamoyltransferase: argF (ACQUFY_13875).
4. L-Citrulline <=> N-(L-Arginino)succinate. Reaction R01954.
5. N-(L-Arginino)succinate <=> L-Arginine. N-(L-Arginino)succinate <=> Fumarate + L-Arginine (R01086, EC 4.3.2.1). Catalysed by argininosuccinate lyase: argH (ACQUFY_14430).
6. L-Arginine <=> CO2 + Ammonia. Reaction R13308.

Threonine biosynthesis, aspartate => homoserine => threonine (module M00018, partly present)
1. L-Aspartate <=> 4-Phospho-L-aspartate. Reaction R00480.
2. 4-Phospho-L-aspartate <=> L-Aspartate 4-semialdehyde. L-Aspartate 4-semialdehyde + Orthophosphate + NADP+ <=> 4-Phospho-L-aspartate + NADPH + H+ (R02291, EC 1.2.1.11). Catalysed by aspartate-semialdehyde dehydrogenase: asd (ACQUFY_06910).
3. L-Aspartate 4-semialdehyde <=> L-Homoserine. Reaction R01773 or R01775.
4. L-Homoserine <=> O-Phospho-L-homoserine. ATP + L-Homoserine <=> ADP + O-Phospho-L-homoserine (R01771, EC 2.7.1.39). Catalysed by phosphoserine / homoserine phosphotransferase: thrH (ACQUFY_05705).
5. O-Phospho-L-homoserine <=> L-Threonine. O-Phospho-L-homoserine + H2O <=> L-Threonine + Orthophosphate (R01466, EC 4.2.3.1). Catalysed by threonine synthase: thrC (ACQUFY_07700).

Further reactions
- 3-Oxo-OPC8-CoA <=> OPC6-CoA. OPC6-CoA + Acetyl-CoA <=> CoA + 3-Oxo-OPC8-CoA (R07891, EC 2.3.1.16). Catalysed by acetyl-CoA acyltransferase: ACQUFY_15065.
- 3-Oxo-OPC6-CoA <=> OPC4-CoA. OPC4-CoA + Acetyl-CoA <=> CoA + 3-Oxo-OPC6-CoA (R07895, EC 2.3.1.16). Catalysed by acetyl-CoA acyltransferase: ACQUFY_15065.
- 3-Oxo-OPC4-CoA <=> (+)-7-Isojasmonic acid CoA. (+)-7-Isojasmonic acid CoA + Acetyl-CoA <=> CoA + 3-Oxo-OPC4-CoA (R07899, EC 2.3.1.16). Catalysed by acetyl-CoA acyltransferase: ACQUFY_15065.
- Acetyl-CoA <=> Acetoacetyl-CoA. 2 Acetyl-CoA <=> CoA + Acetoacetyl-CoA (R00238, EC 2.3.1.16, 2.3.1.9). Catalysed by acetyl-CoA C-acetyltransferase: ACQUFY_09955; acetyl-CoA acyltransferase: ACQUFY_15065.
- Hydrogen peroxide <=> Oxygen. 2 Hydrogen peroxide <=> Oxygen + 2 H2O (R00009, EC 1.11.1.6). Catalysed by catalase: katE (ACQUFY_00645).
- Glycine <=> L-Serine. 5,10-Methylenetetrahydrofolate + Glycine + H2O <=> Tetrahydrofolate + L-Serine (R00945, EC 2.1.2.1). Catalysed by glycine hydroxymethyltransferase: glyA (ACQUFY_12375).
- Glycine <=> Ammonia. Glycine + Tetrahydrofolate + NAD+ <=> 5,10-Methylenetetrahydrofolate + Ammonia + CO2 + NADH + H+ (R01221, EC 1.4.1.27). Catalysed by glycine cleavage system T protein (aminomethyltransferase): gcvT (ACQUFY_00315); glycine cleavage system H protein: gcvH (ACQUFY_00320).
- GTP <=> 2,5-Diamino-6-(5-phospho-D-ribosylamino)pyrimidin-4(3H)-one. GTP + 4 H2O <=> Formate + 2,5-Diamino-6-(5-phospho-D-ribosylamino)pyrimidin-4(3H)-one + 2 Orthophosphate (R00425, EC 3.5.4.25). Catalysed by 3,4-dihydroxy 2-butanone 4-phosphate synthase / GTP cyclohydrolase II: ribBA (ACQUFY_05335), ribB (ACQUFY_07385), ribA (ACQUFY_10145).
- 2,5-Diamino-6-(5-phospho-D-ribosylamino)pyrimidin-4(3H)-one <=> 5-Amino-6-(5'-phosphoribosylamino)uracil. 2,5-Diamino-6-(5-phospho-D-ribosylamino)pyrimidin-4(3H)-one + H2O <=> 5-Amino-6-(5'-phosphoribosylamino)uracil + Ammonia (R03459, EC 3.5.4.26). Catalysed by diaminohydroxyphosphoribosylaminopyrimidine deaminase / 5-amino-6-(5-phosphoribosylamino)uracil reductase: ribD (ACQUFY_05345).
- 5-Amino-6-(5'-phosphoribosylamino)uracil <=> 5-Amino-6-(5'-phospho-D-ribitylamino)uracil. 5-Amino-6-(5'-phospho-D-ribitylamino)uracil + NADP+ <=> 5-Amino-6-(5'-phosphoribosylamino)uracil + NADPH + H+ (R03458, EC 1.1.1.193). Catalysed by diaminohydroxyphosphoribosylaminopyrimidine deaminase / 5-amino-6-(5-phosphoribosylamino)uracil reductase: ribD.
- D-Ribulose 5-phosphate <=> L-3,4-Dihydroxybutan-2-one 4-phosphate. D-Ribulose 5-phosphate <=> L-3,4-Dihydroxybutan-2-one 4-phosphate + Formate (R07281, EC 4.1.99.12). Catalysed by 3,4-dihydroxy 2-butanone 4-phosphate synthase / GTP cyclohydrolase II: ribBA, ribB, ribA.
- 4-Hydroxybenzoate + all-trans-Polyprenyl diphosphate <=> 4-Hydroxy-3-polyprenylbenzoate. all-trans-Polyprenyl diphosphate + 4-Hydroxybenzoate <=> 4-Hydroxy-3-polyprenylbenzoate + Diphosphate (R05000, EC 2.5.1.39). Catalysed by 4-hydroxybenzoate polyprenyltransferase: ubiA (ACQUFY_14105).
- 2-Polyprenyl-6-hydroxyphenol <=> 2-Polyprenyl-6-methoxyphenol. 2-Polyprenyl-6-hydroxyphenol + S-Adenosyl-L-methionine <=> 2-Polyprenyl-6-methoxyphenol + S-Adenosyl-L-homocysteine (R08769, EC 2.1.1.222). Catalysed by 2-polyprenyl-6-hydroxyphenyl methylase / 3-demethylubiquinone-9 3-methyltransferase: ubiG (ACQUFY_13200).
- 2-Polyprenyl-6-methoxyphenol <=> 2-Methoxy-6-all-trans-polyprenyl-1,4-benzoquinol. 2-Polyprenyl-6-methoxyphenol + Oxygen <=> 2-Methoxy-6-all-trans-polyprenyl-1,4-benzoquinol + H2O (R12658, EC 1.14.13.-). Catalysed by 2-octaprenyl-6-methoxyphenol hydroxylase: ACQUFY_14900.
- 3-Demethylubiquinol <=> Ubiquinol. S-Adenosyl-L-methionine + 3-Demethylubiquinol <=> S-Adenosyl-L-homocysteine + Ubiquinol (R12657, EC 2.1.1.64). Catalysed by 2-polyprenyl-6-hydroxyphenyl methylase / 3-demethylubiquinone-9 3-methyltransferase: ubiG.
- 1-Deoxy-D-xylulose 5-phosphate <=> 2-C-Methyl-D-erythritol 4-phosphate. 2-C-Methyl-D-erythritol 4-phosphate + NADP+ <=> 1-Deoxy-D-xylulose 5-phosphate + NADPH + H+ (R05688, EC 1.1.1.267). Catalysed by 1-deoxy-D-xylulose-5-phosphate reductoisomerase: ispC (ACQUFY_07905).
- 4-(Cytidine 5'-diphospho)-2-C-methyl-D-erythritol <=> 2-Phospho-4-(cytidine 5'-diphospho)-2-C-methyl-D-erythritol. 4-(Cytidine 5'-diphospho)-2-C-methyl-D-erythritol + ATP <=> 2-Phospho-4-(cytidine 5'-diphospho)-2-C-methyl-D-erythritol + ADP (R05634, EC 2.7.1.148). Catalysed by 4-diphosphocytidyl-2-C-methyl-D-erythritol kinase: ispE (ACQUFY_15565).
- 2-C-Methyl-D-erythritol 2,4-cyclodiphosphate <=> 1-Hydroxy-2-methyl-2-butenyl 4-diphosphate. 2-C-Methyl-D-erythritol 2,4-cyclodiphosphate + 2 Reduced ferredoxin <=> 1-Hydroxy-2-methyl-2-butenyl 4-diphosphate + H2O + 2 Oxidized ferredoxin (R08689, EC 1.17.7.1). Catalysed by (E)-4-hydroxy-3-methylbut-2-enyl-diphosphate synthase: ispG (ACQUFY_10065).
